Pathway: Pyrimidine metabolism - Bacillus anthracis A16R
KEGG pathway banr00240
Organism: Bacillus anthracis A16R (Prokaryotes > Bacteria > Bacilli > Bacillus)
Genes are placed on KEGG's reference pathway by orthology. The organism may not use every step.
Class: Metabolism > Nucleotide metabolism

[Pyrimidine ribonucleotide biosynthesis, UMP => UDP/UTP,CDP/CTP (module M00052, complete in this genome)]
Step 1: UMP <=> UDP. ATP + UMP <=> ADP + UDP (R00158, EC 2.7.4.22). Catalysed by uridylate kinase: A16R_40150, A16R_18550.
Step 2: UDP <=> UTP. ATP + UDP <=> ADP + UTP (R00156, EC 2.7.4.6). Catalysed by nucleoside-diphosphate kinase: A16R_15970.
Step 3: UTP => CTP. ATP + UTP + Ammonia <=> ADP + Orthophosphate + CTP (R00571, EC 6.3.4.2). Catalysed by CTP synthase: A16R_56600. Alternatively: ATP + UTP + L-Glutamine + H2O <=> ADP + Orthophosphate + CTP + L-Glutamate (R00573, EC 6.3.4.2). Catalysed by CTP synthase: A16R_56600.
Step 4: CTP <=> CDP. ATP + CDP <=> ADP + CTP (R00570, EC 2.7.4.6). Catalysed by nucleoside-diphosphate kinase: A16R_15970.

[Pyrimidine deoxyribonucleotide biosynthesis, UDP => dTTP (module M00938, partly present)]
Step 1: UDP => dUDP. dUDP + Thioredoxin disulfide + H2O <=> Thioredoxin + UDP (R02018, EC 1.17.4.1). Catalysed by ribonucleoside-diphosphate reductase beta chain: A16R_14360.
Step 2: dUDP <=> dUTP. ATP + dUDP <=> ADP + dUTP (R02331, EC 2.7.4.6). Catalysed by nucleoside-diphosphate kinase: A16R_15970.
Step 3: dUTP => dUMP. dUTP + H2O <=> dUMP + Diphosphate (R02100, EC 3.6.1.23). Catalysed by dUTP diphosphatase: A16R_41700.
Step 4: dUMP => dTMP. dUMP + 5,10-Methylenetetrahydrofolate <=> Dihydrofolate + dTMP (R02101, EC 2.1.1.45). Catalysed by thymidylate synthase: A16R_23000. Alternatively: 5,10-Methylenetetrahydrofolate + dUMP + NADPH + H+ <=> Tetrahydrofolate + dTMP + NADP+ (R06613, EC 2.1.1.148). Catalysed by thymidylate synthase (FAD): A16R_38590.
Step 5: dTMP => dTDP. ATP + dTMP <=> ADP + dTDP (R02094, EC 2.7.4.9). Catalysed by dTMP kinase: A16R_00350.
Step 6: dTDP <=> dTTP. ATP + dTDP <=> ADP + dTTP (R02093, EC 2.7.4.6). Catalysed by nucleoside-diphosphate kinase: A16R_15970.

[De novo pyrimidine biosynthesis, glutamine (+ PRPP) => UMP (module M00051, partly present)]
Step 1: L-Glutamine => Carbamoyl phosphate. 2 ATP + L-Glutamine + HCO3- + H2O <=> 2 ADP + Orthophosphate + L-Glutamate + Carbamoyl phosphate (R00575, EC 6.3.5.5). Catalysed by carbamoyl-phosphate synthase large subunit: A16R_40820; carbamoyl-phosphate synthase small subunit: A16R_40830.
Step 2: Carbamoyl phosphate => N-Carbamoyl-L-aspartate. Carbamoyl phosphate + L-Aspartate <=> Orthophosphate + N-Carbamoyl-L-aspartate (R01397, EC 2.1.3.2). Catalysed by aspartate carbamoyltransferase catalytic subunit: A16R_40850.
Step 3: N-Carbamoyl-L-aspartate <=> (S)-Dihydroorotate. (S)-Dihydroorotate + H2O <=> N-Carbamoyl-L-aspartate (R01993, EC 3.5.2.3). Catalysed by dihydroorotase: A16R_40840, A16R_51600.
Step 4: (S)-Dihydroorotate <=> Orotate. (S)-Dihydroorotate + NAD+ <=> Orotate + H+ + NADH (R01869, EC 1.3.1.14). Catalysed by dihydroorotate dehydrogenase electron transfer subunit: A16R_40810; dihydroorotate dehydrogenase (NAD+) catalytic subunit: A16R_40800.
Step 5: Orotate + 5-Phospho-alpha-D-ribose 1-diphosphate <=> Orotidine 5'-phosphate. Orotidine 5'-phosphate + Diphosphate <=> Orotate + 5-Phospho-alpha-D-ribose 1-diphosphate (R01870, EC 2.4.2.10). Catalysed by orotate phosphoribosyltransferase: A16R_40780.
Step 6: Orotidine 5'-phosphate => UMP. Orotidine 5'-phosphate <=> UMP + CO2 (R00965, EC 4.1.1.23). Catalysed by orotidine-5'-phosphate decarboxylase: A16R_40790.

[Deoxyribonucleotide biosynthesis, ADP/GDP/CDP/UDP => dATP/dGTP/dCTP/dUTP (module M00053, partly present)]
Step 1: ADP => dADP. dADP + Thioredoxin disulfide + H2O <=> Thioredoxin + ADP (R02017, EC 1.17.4.1). Catalysed by ribonucleoside-diphosphate reductase beta chain: A16R_14360.
Step 2: dADP => dATP. ATP + dADP <=> ADP + dATP (R01137, EC 2.7.4.6). Catalysed by nucleoside-diphosphate kinase: A16R_15970.
Step 3: New starting compound: GDP => dGDP. dGDP + Thioredoxin disulfide + H2O <=> GDP + Thioredoxin (R02019, EC 1.17.4.1). Catalysed by ribonucleoside-diphosphate reductase beta chain: A16R_14360.
Step 4: dGDP => dGTP. ATP + dGDP <=> ADP + dGTP (R01857, EC 2.7.4.6). Catalysed by nucleoside-diphosphate kinase: A16R_15970.
Step 5: New starting compound: CDP => dCDP. dCDP + Thioredoxin disulfide + H2O <=> Thioredoxin + CDP (R02024, EC 1.17.4.1). Catalysed by ribonucleoside-diphosphate reductase beta chain: A16R_14360.
Step 6: dCDP <=> dCTP. ATP + dCDP <=> ADP + dCTP (R02326, EC 2.7.4.6). Catalysed by nucleoside-diphosphate kinase: A16R_15970.
Step 7: New starting compound: UDP => dUDP. Reaction R02018 (A16R_14360), as in step 1 of module M00938.
Step 8: dUDP <=> dUTP. Reaction R02331 (A16R_15970), as in step 2 of module M00938.

[Further reactions]
* Uracil => UMP. UMP + Diphosphate <=> Uracil + 5-Phospho-alpha-D-ribose 1-diphosphate (R00966, EC 2.4.2.9). Catalysed by uracil phosphoribosyltransferase: A16R_56340; pyrimidine operon attenuation protein / uracil phosphoribosyltransferase: A16R_40880.
* UMP => Uridine. UMP + H2O <=> Uridine + Orthophosphate (R00963, EC 3.1.3.5). Catalysed by 5'-nucleotidase: A16R_43750, A16R_52920; 5'-nucleotidase / UDP-sugar diphosphatase: A16R_32330.
* Uridine => UMP. ATP + Uridine <=> ADP + UMP (R00964, EC 2.7.1.48). Catalysed by uridine kinase: A16R_46660, A16R_30820, A16R_31400.
* Uridine => UMP. UTP + Uridine <=> UDP + UMP (R00967). Catalysed by uridine kinase: A16R_46660, A16R_30820, A16R_31400.
* Uridine => UMP. GTP + Uridine <=> GDP + UMP (R00968, EC 2.7.1.48). Catalysed by uridine kinase: A16R_46660, A16R_30820, A16R_31400.
* Uridine => UMP. ITP + Uridine <=> IDP + UMP (R00970). Catalysed by uridine kinase: A16R_46660, A16R_30820, A16R_31400.
* Uridine <=> Uracil. Uridine + Orthophosphate <=> Uracil + alpha-D-Ribose 1-phosphate (R01876, EC 2.4.2.2). Catalysed by pyrimidine-nucleoside phosphorylase: deoA (A16R_19520), deoA (A16R_43600).
* Uridine => UMP. dGTP + Uridine <=> dGDP + UMP (R01880). Catalysed by uridine kinase: A16R_46660, A16R_30820, A16R_31400.
* Uridine => UMP. dTTP + Uridine <=> dTDP + UMP (R02097). Catalysed by uridine kinase: A16R_46660, A16R_30820, A16R_31400.
* Uridine => UMP. dCTP + Uridine <=> dCDP + UMP (R02327). Catalysed by uridine kinase: A16R_46660, A16R_30820, A16R_31400.
* Uridine => UMP. dUTP + Uridine <=> dUDP + UMP (R02332). Catalysed by uridine kinase: A16R_46660, A16R_30820, A16R_31400.
* dUMP => dUDP. ATP + dUMP <=> ADP + dUDP (R02098, EC 2.7.4.9). Catalysed by dTMP kinase: A16R_00350.
* dUMP => Deoxyuridine. dUMP + H2O <=> Deoxyuridine + Orthophosphate (R02102, EC 3.1.3.5). Catalysed by 5'-nucleotidase: A16R_43750, A16R_52920; 5'-nucleotidase / UDP-sugar diphosphatase: A16R_32330.
* Deoxyuridine => dUMP. ATP + Deoxyuridine <=> ADP + dUMP (R02099, EC 2.7.1.21). Catalysed by thymidine kinase: A16R_56510.
* Deoxyuridine <=> Uracil. Deoxyuridine + Orthophosphate <=> Uracil + 2-Deoxy-D-ribose 1-phosphate (R02484, EC 2.4.2.2). Catalysed by pyrimidine-nucleoside phosphorylase: deoA.
* dTMP => Thymidine. dTMP + H2O <=> Thymidine + Orthophosphate (R01569, EC 3.1.3.5). Catalysed by 5'-nucleotidase: A16R_43750, A16R_52920; 5'-nucleotidase / UDP-sugar diphosphatase: A16R_32330.
* Thymidine => dTMP. ATP + Thymidine <=> ADP + dTMP (R01567, EC 2.7.1.21). Catalysed by thymidine kinase: A16R_56510.
* Thymidine <=> Thymine + 2-Deoxy-D-ribose 1-phosphate. Thymidine + Orthophosphate <=> Thymine + 2-Deoxy-D-ribose 1-phosphate (R01570, EC 2.4.2.2). Catalysed by pyrimidine-nucleoside phosphorylase: deoA.
* dTTP => dTMP. dTTP + H2O <=> dTMP + Diphosphate (R11323, EC 3.6.1.-). Catalysed by nucleoside triphosphate pyrophosphatase: A16R_47450.
* UTP => UMP. UTP + H2O <=> UMP + Diphosphate (R00662, EC 3.6.1.-). Catalysed by nucleoside triphosphate pyrophosphatase: A16R_47450.
* UTP => dUTP. UTP + Formate <=> dUTP + CO2 + H2O (R11635, EC 1.1.98.6). Catalysed by ribonucleoside-triphosphate reductase (formate): A16R_37140.
* CTP => CMP. CTP + H2O <=> CMP + Diphosphate (R00515, EC 3.6.1.-). Catalysed by nucleoside triphosphate pyrophosphatase: A16R_47450.
* Cytosine <=> Cytidine. Cytidine + Orthophosphate <=> Cytosine + alpha-D-Ribose 1-phosphate (R02296, EC 2.4.2.2). Catalysed by pyrimidine-nucleoside phosphorylase: deoA.
* Cytidine => CMP. ATP + Cytidine <=> ADP + CMP (R00513, EC 2.7.1.48). Catalysed by uridine kinase: A16R_46660, A16R_30820, A16R_31400.
* CMP => Cytidine. CMP + H2O <=> Cytidine + Orthophosphate (R00511, EC 3.1.3.5). Catalysed by 5'-nucleotidase: A16R_43750, A16R_52920; 5'-nucleotidase / UDP-sugar diphosphatase: A16R_32330.
* Cytidine => CMP. UTP + Cytidine <=> UDP + CMP (R00516). Catalysed by uridine kinase: A16R_46660, A16R_30820, A16R_31400.
* CMP <=> CDP. ATP + CMP <=> ADP + CDP (R00512, EC 2.7.4.25). Catalysed by CMP/dCMP kinase: A16R_15790.
* dCMP => dUMP. dCMP + H2O <=> dUMP + Ammonia (R01663, EC 3.5.4.12). Catalysed by dCMP deaminase: A16R_46060.
* dCMP => Deoxycytidine. dCMP + H2O <=> Deoxycytidine + Orthophosphate (R01664, EC 3.1.3.5). Catalysed by 5'-nucleotidase: A16R_43750, A16R_52920; 5'-nucleotidase / UDP-sugar diphosphatase: A16R_32330.
* Deoxycytidine => dCMP. ATP + Deoxycytidine <=> ADP + dCMP (R01666, EC 2.7.1.74). Catalysed by deoxyadenosine/deoxycytidine kinase: A16R_00190.
* dCMP <=> dCDP. ATP + dCMP <=> ADP + dCDP (R01665, EC 2.7.4.25). Catalysed by CMP/dCMP kinase: A16R_15790.
* 2'-Deoxy-5-hydroxymethylcytidine-5'-diphosphate => 2'-Deoxy-5-hydroxymethylcytidine-5'-triphosphate. 2'-Deoxy-5-hydroxymethylcytidine-5'-diphosphate + ATP <=> 2'-Deoxy-5-hydroxymethylcytidine-5'-triphosphate + ADP (R00139, EC 2.7.4.6). Catalysed by nucleoside-diphosphate kinase: A16R_15970.
* Deoxycytidine => Deoxyuridine. Deoxycytidine + H2O <=> Deoxyuridine + Ammonia (R02485, EC 3.5.4.5). Catalysed by cytidine deaminase: A16R_19530, A16R_45800, A16R_29290, A16R_37430.
* Cytidine => CMP. GTP + Cytidine <=> GDP + CMP (R00517, EC 2.7.1.48). Catalysed by uridine kinase: A16R_46660, A16R_30820, A16R_31400.
* Cytidine => CMP. dATP + Cytidine <=> dADP + CMP (R01548). Catalysed by uridine kinase: A16R_46660, A16R_30820, A16R_31400.
* Cytidine => Uridine. Cytidine + H2O <=> Uridine + Ammonia (R01878, EC 3.5.4.5). Catalysed by cytidine deaminase: A16R_19530, A16R_45800, A16R_29290, A16R_37430.
* Cytidine => CMP. dGTP + Cytidine <=> dGDP + CMP (R02091). Catalysed by uridine kinase: A16R_46660, A16R_30820, A16R_31400.
* Cytidine => CMP. dCTP + Cytidine <=> dCDP + CMP (R02371). Catalysed by uridine kinase: A16R_46660, A16R_30820, A16R_31400.
* Cytidine => CMP. dUTP + Cytidine <=> dUDP + CMP (R02372). Catalysed by uridine kinase: A16R_46660, A16R_30820, A16R_31400.
* CTP => dCTP. CTP + Formate <=> dCTP + CO2 + H2O (R11636, EC 1.1.98.6). Catalysed by ribonucleoside-triphosphate reductase (formate): A16R_37140.
* 2',3'-Cyclic UMP => 3'-UMP. 2',3'-Cyclic UMP + H2O <=> 3'-UMP (R03538, EC 3.1.4.16). Catalysed by 2',3'-cyclic-nucleotide 2'-phosphodiesterase / 3'-nucleotidase: A16R_38000, cpdB (A16R_43990); 2',3'-cyclic-nucleotide 2'-phosphodiesterase: A16R_39650.
* 3'-UMP => Uridine. 3'-UMP + H2O <=> Uridine + Orthophosphate (R01877, EC 3.1.3.6). Catalysed by 2',3'-cyclic-nucleotide 2'-phosphodiesterase / 3'-nucleotidase: A16R_38000, cpdB.
* 2',3'-Cyclic CMP => 3'-CMP. 2',3'-Cyclic CMP + H2O <=> 3'-CMP (R03929, EC 3.1.4.16). Catalysed by 2',3'-cyclic-nucleotide 2'-phosphodiesterase / 3'-nucleotidase: A16R_38000, cpdB; 2',3'-cyclic-nucleotide 2'-phosphodiesterase: A16R_39650.
* 3'-CMP => Cytidine. 3'-CMP + H2O <=> Cytidine + Orthophosphate (R02370, EC 3.1.3.6). Catalysed by 2',3'-cyclic-nucleotide 2'-phosphodiesterase / 3'-nucleotidase: A16R_38000, cpdB.

[Modules complete in this genome]
* Pyrimidine ribonucleotide biosynthesis, UMP => UDP/UTP,CDP/CTP (M00052)
